One subsystem of Path2Models BMID000000140669, a genome-scale metabolic model of Acaryochloris marina (strain MBIC 11017): 4 reactions and 2 genes.
The model assigns no subsystems; reactions are grouped by the KEGG pathway of their KEGG reaction, so a group may be only a fragment of its pathway. Arrows are two-way because the pipeline did not curate directions.

reaction | equation | compartment | EC | gene rule | PMID
UDP-glucose:N-acylsphingosine D-glucosyltransferase | H(+) + UDP + beta-D-glucosyl-(1<->1)-ceramide ⇌ N-acylsphingosine + UDP-D-glucose(2-) | intracellular | 2.4.1.80 | AM1_5794 | -
D-Glucosyl-N-acylsphingosine glucohydrolase | H2O + beta-D-glucosyl-(1<->1)-ceramide ⇌ N-acylsphingosine + D-glucopyranose | intracellular | 3.2.1.45, 3.2.1.62 | AM1_5794 | -
ATP:sphingosine 1-phosphotransferase | H(+) + sphingosine 1-phosphate + ADP ⇌ sphingosine(1+) + ATP | intracellular | 2.7.1.91 | AM1_1694 | -
ATP:sphinganine 1-phosphotransferase | H(+) + (2S,3R)-2-azaniumyl-3-hydroxyoctadecyl phosphate + ADP ⇌ ATP + sphinganine | intracellular | 2.7.1.91 | AM1_1694 | -

Subsystem: Sphingolipid metabolism